Glycine, serine and threonine metabolism in Mitsuokella jalaludinii (metagenomic species pangenome msp_0359)
Subsystem of Gut microbiome atlas model msp_0359, a genome-scale metabolic model of Mitsuokella jalaludinii (metagenomic species pangenome msp_0359). It holds 18 reactions.
The model file names no subsystems; reactions are grouped by the subsystem or pathway that their identifiers have in BiGG, VMH, KEGG or MetaCyc, so a group may be only a fragment of its pathway.

- ATP + L-Aspartate + H+ ⇌ ADP + 4-Phospho-L-aspartate in the cytosol. ATP:L-aspartate 4-phosphotransferase (EC 2.7.2.4), no gene assigned.
- NADP + Phosphate + L-Aspartate4-semialdehyde ⇌ NADPH + 4-Phospho-L-aspartate in the cytosol. L-Aspartate-4-semialdehyde:NADP+ oxidoreductase (phosphorylating) (EC 1.2.1.11), no gene assigned.
- H2O + Cystathionine ⇌ NH3 + L-Cysteine + 2-Oxobutyrate in the cytosol. L-Cystathionine Lysteine-lyase (deaminating) (EC 4.4.1.1), no gene assigned.
- NADH + H+ + Hydroxypyruvate → NAD + Glycerate in the cytosol. D-Glycerate:NADP+ 2-oxidoreductase (EC 1.1.1.26, 1.1.1.29, 1.1.1.81), no gene assigned.
- NADPH + H+ + Hydroxypyruvate → NADP + Glycerate in the cytosol. D-Glycerate:NADP+ 2-oxidoreductase (EC 1.1.1.79, 1.1.1.81), no gene assigned.
- ATP + L-Homoserine → ADP + O-Phospho-L-homoserine in the cytosol. ATP:L-homoserine O-phosphotransferase (EC 2.7.1.39), no gene assigned.
- H2O + O-Phospho-L-homoserine → Phosphate + H+ + L-Threonine in the cytosol. O-Phospho-L-homoserine phospho-lyase (adding water) (EC 4.2.3.1, 4.2.99.2), no gene assigned.
- L-Threonine → NH3 + 2-Oxobutyrate in the cytosol. L-threonine ammonia-lyase (EC 4.3.1.19), no gene assigned.
- 2-Oxoglutarate + phosphoserine ⇌ L-Glutamate + 3-Phosphonooxypyruvate in the cytosol. 3-Phosphoserine:2-oxoglutarate aminotransferase (EC 2.6.1.52), no gene assigned.
- NADH + H+ + 3-Phosphonooxypyruvate → NAD + 3-Phosphoglycerate in the cytosol. 3-Phospho-D-glycerate:NAD+ 2-oxidoreductase (EC 1.1.1.95), no gene assigned.
- L-Allothreonine → Glycine + Acetaldehyde in the cytosol. L-Allothreonine acetaldehyde-lyase (EC 4.1.2.5), no gene assigned.
- Glycine + Acetaldehyde → L-Threonine in the cytosol. L-Threonine acetaldehyde-lyase (EC 4.1.2.5), no gene assigned.
- H2O + Glycine + 5-10-Methylenetetrahydrofolate ⇌ L-Serine + Tetrahydrofolate in the cytosol. 5,10-Methylenetetrahydrofolate:glycine hydroxymethyltransferase (EC 2.1.2.1), no gene assigned.
- L-Serine → NH3 + Pyruvate in the cytosol. L-serine ammonia-lyase (EC 4.2.1.13, 4.3.1.15, 4.3.1.17, 4.3.1.19), no gene assigned.
- L-Serine + Indoleglycerol phosphate → H2O + L-Tryptophan + Glyceraldehyde3-phosphate in the cytosol. L-Serine hydro-lyase (adding indoleglycerol-phosphate) (EC 4.2.1.20), no gene assigned.
- L-Serine + CDP-diacylglycerol → CMP + H+ + ps_BS in the cytosol. CDPdiacylglycerol:L-serine 3-O-phosphatidyltransferase (EC 2.7.8.8), no gene assigned.
- Tetrahydrofolate + S-Aminomethyldihydrolipoylprotein ⇌ NH3 + 5-10-Methylenetetrahydrofolate + Dihydrolipolprotein in the cytosol. S-aminomethyldihydrolipoylprotein:(6S)-tetrahydrofolate (EC 2.1.2.10), no gene assigned.
- NAD + Dihydrolipolprotein ⇌ NADH + H+ + Lipoylprotein in the cytosol. dihydrolipoylprotein:NAD+ oxidoreductase (EC 1.8.1.4), no gene assigned.